MetaCyc:plaunotol biosynthesis in an organism or community that the file does not name
Subsystem of Model Exported from COBRA Toolbox (emilpaulitz/PCM), a genome-scale metabolic model of an organism or community that the file does not name. It holds 14 reactions and 7 genes.

- [PR0101] Isopentenyl_diphosphate + [PR010301] trans_trans-Farnesyl_diphosphate → Diphosphate, Pyrophosphate + Geranylgeranyl_diphosphate in the chloroplast. geranylgeranyl pyrophosphate synthetase d0 (EC 2.5.1.29), encoded by ATShahdara_3G18980. KEGG R02061.
- Diphosphate, Pyrophosphate + Geranylgeranyl_diphosphate → [PR0101] Isopentenyl_diphosphate + [PR010301] trans_trans-Farnesyl_diphosphate in the chloroplast. geranylgeranyl_pyrophosphate_synthetase_d0 (reversible) (EC 2.5.1.29), encoded by ATShahdara_3G18980. KEGG R02061.
- [PR0101] Isopentenyl_diphosphate + [PR010301] trans_trans-Farnesyl_diphosphate → Diphosphate, Pyrophosphate + Geranylgeranyl_diphosphate in the chloroplast. geranylgeranyl pyrophosphate synthetase d0 (EC 2.5.1.29), encoded by ATShahdara_3G19000. KEGG R02061.
- Diphosphate, Pyrophosphate + Geranylgeranyl_diphosphate → [PR0101] Isopentenyl_diphosphate + [PR010301] trans_trans-Farnesyl_diphosphate in the chloroplast. geranylgeranyl_pyrophosphate_synthetase_d0 (reversible) (EC 2.5.1.29), encoded by ATShahdara_3G19000. KEGG R02061.
- [PR0101] Isopentenyl_diphosphate + [PR010301] trans_trans-Farnesyl_diphosphate → Diphosphate, Pyrophosphate + Geranylgeranyl_diphosphate in the chloroplast. geranylgeranyl pyrophosphate synthetase d0 (EC 2.5.1.29), encoded by ATShahdara_3G19030. KEGG R02061.
- Diphosphate, Pyrophosphate + Geranylgeranyl_diphosphate → [PR0101] Isopentenyl_diphosphate + [PR010301] trans_trans-Farnesyl_diphosphate in the chloroplast. geranylgeranyl_pyrophosphate_synthetase_d0 (reversible) (EC 2.5.1.29), encoded by ATShahdara_3G19030. KEGG R02061.
- [PR0101] Isopentenyl_diphosphate + [PR010301] trans_trans-Farnesyl_diphosphate → Diphosphate, Pyrophosphate + Geranylgeranyl_diphosphate in the chloroplast. geranylgeranyl pyrophosphate synthetase d0 (EC 2.5.1.29), encoded by ATShahdara_3G38440. KEGG R02061.
- Diphosphate, Pyrophosphate + Geranylgeranyl_diphosphate → [PR0101] Isopentenyl_diphosphate + [PR010301] trans_trans-Farnesyl_diphosphate in the chloroplast. geranylgeranyl_pyrophosphate_synthetase_d0 (reversible) (EC 2.5.1.29), encoded by ATShahdara_3G38440. KEGG R02061.
- [PR0101] Isopentenyl_diphosphate + [PR010301] trans_trans-Farnesyl_diphosphate → Diphosphate, Pyrophosphate + Geranylgeranyl_diphosphate in the chloroplast. geranylgeranyl pyrophosphate synthetase d0 (EC 2.5.1.29), encoded by ATShahdara_3G39530. KEGG R02061.
- Diphosphate, Pyrophosphate + Geranylgeranyl_diphosphate → [PR0101] Isopentenyl_diphosphate + [PR010301] trans_trans-Farnesyl_diphosphate in the chloroplast. geranylgeranyl_pyrophosphate_synthetase_d0 (reversible) (EC 2.5.1.29), encoded by ATShahdara_3G39530. KEGG R02061.
- [PR0101] Isopentenyl_diphosphate + [PR010301] trans_trans-Farnesyl_diphosphate → Diphosphate, Pyrophosphate + Geranylgeranyl_diphosphate in the chloroplast. geranylgeranyl pyrophosphate synthetase d0 (EC 2.5.1.29), encoded by ATShahdara_4G43760. KEGG R02061.
- Diphosphate, Pyrophosphate + Geranylgeranyl_diphosphate → [PR0101] Isopentenyl_diphosphate + [PR010301] trans_trans-Farnesyl_diphosphate in the chloroplast. geranylgeranyl_pyrophosphate_synthetase_d0 (reversible) (EC 2.5.1.29), encoded by ATShahdara_4G43760. KEGG R02061.
- [PR0101] Isopentenyl_diphosphate + [PR010301] trans_trans-Farnesyl_diphosphate → Diphosphate, Pyrophosphate + Geranylgeranyl_diphosphate in the chloroplast. geranylgeranyl pyrophosphate synthetase d0 (EC 2.5.1.29), encoded by ATShahdara_4G45400. KEGG R02061.
- Diphosphate, Pyrophosphate + Geranylgeranyl_diphosphate → [PR0101] Isopentenyl_diphosphate + [PR010301] trans_trans-Farnesyl_diphosphate in the chloroplast. geranylgeranyl_pyrophosphate_synthetase_d0 (reversible) (EC 2.5.1.29), encoded by ATShahdara_4G45400. KEGG R02061.

Genes: ATShahdara_3G18980, ATShahdara_3G19000, ATShahdara_3G19030, ATShahdara_3G38440, ATShahdara_3G39530, ATShahdara_4G43760, ATShahdara_4G45400